# Biosynthesis of secondary metabolites - Streptomyces cyaneochromogenes (part 3 of 3)
KEGG pathway scya01110
Organism: Streptomyces cyaneochromogenes (Prokaryotes > Bacteria > Actinomycetota > Streptomyces)
Projected from a reference pathway through KEGG orthologs, so not all of it need apply to this organism.

## Further reactions
CDP-diacylglycerol <=> Phosphatidylserine. CDP-diacylglycerol + L-Serine <=> CMP + Phosphatidylserine (R01800, EC 2.7.8.8). Catalysed by CDP-diacylglycerol---serine O-phosphatidyltransferase: pssA (EJ357_38645).
Phosphatidylserine <=> Phosphatidylethanolamine. Phosphatidylserine <=> Phosphatidylethanolamine + CO2 (R02055, EC 4.1.1.65). Catalysed by phosphatidylserine decarboxylase: EJ357_38650.
Phosphatidate <=> CDP-diacylglycerol. CTP + Phosphatidate <=> Diphosphate + CDP-diacylglycerol (R01799, EC 2.7.7.41). Catalysed by phosphatidate cytidylyltransferase: EJ357_33145.
Phosphatidate <=> 1-Acyl-sn-glycerol 3-phosphate. Phosphatidate + CoA <=> 1-Acyl-sn-glycerol 3-phosphate + Acyl-CoA (R02241, EC 2.3.1.51). Catalysed by 1-acyl-sn-glycerol-3-phosphate acyltransferase: EJ357_06650, EJ357_08670, EJ357_10035, EJ357_12445.
Phosphatidylcholine <=> 1,2-Diacyl-sn-glycerol. Phosphatidylcholine + H2O <=> 1,2-Diacyl-sn-glycerol + Choline phosphate (R01312, EC 3.1.4.3). Catalysed by phospholipase C: EJ357_40140.
Links Triacylglycerol and 1,2-Diacyl-sn-glycerol. Triacylglycerol + CoA <=> 1,2-Diacyl-sn-glycerol + Acyl-CoA (R02251, EC 2.3.1.20). Catalysed by wax synthase / diacylglycerol O-acyltransferase: EJ357_04905, EJ357_20820, EJ357_20835, EJ357_43300.
Phosphatidylethanolamine <=> 1,2-Diacyl-sn-glycerol. Phosphatidylethanolamine + H2O <=> 1,2-Diacyl-sn-glycerol + Ethanolamine phosphate (R02052, EC 3.1.4.3). Catalysed by phospholipase C: EJ357_40140.
ADP <=> ATP. ATP + NDP <=> ADP + Nucleoside triphosphate (R00331, EC 2.7.4.6). Catalysed by nucleoside-diphosphate kinase: EJ357_15650.
L-Ornithine <=> L-Glutamate 5-semialdehyde. L-Ornithine + 2-Oxoglutarate <=> L-Glutamate 5-semialdehyde + L-Glutamate (R00667, EC 2.6.1.13). Catalysed by ornithine--oxo-acid transaminase: rocD (EJ357_06635), rocD (EJ357_28595), EJ357_40590.
L-Glutamate 5-semialdehyde <=> L-Glutamyl 5-phosphate. L-Glutamate 5-semialdehyde + Orthophosphate + NADP+ <=> L-Glutamyl 5-phosphate + NADPH + H+ (R03313, EC 1.2.1.41). Catalysed by glutamate-5-semialdehyde dehydrogenase: EJ357_15500.
N-Acetyl-L-glutamate 5-semialdehyde <=> N-Acetyl-L-glutamate 5-phosphate. N-Acetyl-L-glutamate 5-semialdehyde + Orthophosphate + NADP+ <=> N-Acetyl-L-glutamate 5-phosphate + NADPH + H+ (R03443, EC 1.2.1.38). Catalysed by N-acetyl-gamma-glutamyl-phosphate reductase: EJ357_08755.
N-Methylputrescine <=> 1-Methylpyrrolinium. N-Methylputrescine + Oxygen + H+ <=> 1-Methylpyrrolinium + Hydrogen peroxide + Ammonia (R04027, EC 1.4.3.21). Catalysed by primary-amine oxidase: EJ357_36310.
S-Adenosylmethioninamine + Putrescine <=> Spermidine. S-Adenosylmethioninamine + Putrescine <=> 5'-Methylthioadenosine + Spermidine (R01920, EC 2.5.1.16). Catalysed by spermidine synthase: EJ357_25255.
sn-Glycerol 3-phosphate <=> Glycerone phosphate. sn-Glycerol 3-phosphate + NAD+ <=> Glycerone phosphate + NADH + H+ (R00842, EC 1.1.1.94). Catalysed by glycerol-3-phosphate dehydrogenase (NAD(P)+): EJ357_32830.
sn-Glycerol 3-phosphate <=> Glycerone phosphate. sn-Glycerol 3-phosphate + NADP+ <=> Glycerone phosphate + NADPH + H+ (R00844, EC 1.1.1.94). Catalysed by glycerol-3-phosphate dehydrogenase (NAD(P)+): EJ357_32830.
sn-Glycerol 3-phosphate <=> Glycerone phosphate. sn-Glycerol 3-phosphate + FAD <=> Glycerone phosphate + FADH2 (R00848, EC 1.1.5.3). Catalysed by glycerol-3-phosphate dehydrogenase: EJ357_09255, EJ357_28160, EJ357_45285.
D-Ribulose 5-phosphate <=> D-Xylulose 5-phosphate (R01529, EC 5.1.3.1). Catalysed by ribulose-phosphate 3-epimerase: rpe (EJ357_08130).
2-Polyprenyl-6-methoxy-1,4-benzoquinone <=> 2-Polyprenyl-3-methyl-6-methoxy-1,4-benzoquinone. 2-Polyprenyl-6-methoxy-1,4-benzoquinone + S-Adenosyl-L-methionine <=> 2-Polyprenyl-3-methyl-6-methoxy-1,4-benzoquinone + S-Adenosyl-L-homocysteine (R08774). Catalysed by demethylmenaquinone methyltransferase / 2-methoxy-6-polyprenyl-1,4-benzoquinol methylase: EJ357_27090.
D-Fructose 6-phosphate <=> D-Fructose 1,6-bisphosphate. ATP + D-Fructose 6-phosphate <=> ADP + D-Fructose 1,6-bisphosphate (R00756, EC 2.7.1.11). Catalysed by ATP-dependent phosphofructokinase / diphosphate-dependent phosphofructokinase: EJ357_06580, EJ357_12430, EJ357_31925, EJ357_43535.
D-Fructose 1,6-bisphosphate <=> Glycerone phosphate + D-Glyceraldehyde 3-phosphate (R01068, EC 4.1.2.13). Catalysed by fructose-bisphosphate aldolase, class II: EJ357_25280, EJ357_41850; fructose-bisphosphate aldolase, class I: EJ357_43520.
D-Glyceraldehyde 3-phosphate <=> Glycerone phosphate (R01015, EC 5.3.1.1). Catalysed by triosephosphate isomerase (TIM): EJ357_11265.
D-Glyceraldehyde 3-phosphate <=> 3-Phospho-D-glyceroyl phosphate. D-Glyceraldehyde 3-phosphate + Orthophosphate + NAD+ <=> 3-Phospho-D-glyceroyl phosphate + NADH + H+ (R01061, EC 1.2.1.12). Catalysed by glyceraldehyde 3-phosphate dehydrogenase (phosphorylating): gap (EJ357_01760), gap (EJ357_11275), EJ357_42910, gap (EJ357_43585).
D-Glyceraldehyde 3-phosphate + D-Fructose 6-phosphate <=> D-Erythrose 4-phosphate + D-Xylulose 5-phosphate. D-Fructose 6-phosphate + D-Glyceraldehyde 3-phosphate <=> D-Erythrose 4-phosphate + D-Xylulose 5-phosphate (R01067, EC 2.2.1.1). Catalysed by transketolase: EJ357_11175, EJ357_38890, EJ357_39805.
D-Glyceraldehyde 3-phosphate + Sedoheptulose 7-phosphate <=> D-Xylulose 5-phosphate + D-Ribose 5-phosphate. Sedoheptulose 7-phosphate + D-Glyceraldehyde 3-phosphate <=> D-Ribose 5-phosphate + D-Xylulose 5-phosphate (R01641, EC 2.2.1.1). Catalysed by transketolase: EJ357_11175, EJ357_38890, EJ357_39805.
D-Ribose 5-phosphate <=> 5-Phospho-alpha-D-ribose 1-diphosphate. ATP + D-Ribose 5-phosphate <=> AMP + 5-Phospho-alpha-D-ribose 1-diphosphate (R01049, EC 2.7.6.1). Catalysed by ribose-phosphate pyrophosphokinase: EJ357_03425, EJ357_18855.
D-Ribose 5-phosphate <=> D-Ribulose 5-phosphate (R01056, EC 5.3.1.6). Catalysed by ribose 5-phosphate isomerase B: EJ357_15745, EJ357_41880.
D-Glyceraldehyde 3-phosphate + Sedoheptulose 7-phosphate <=> D-Erythrose 4-phosphate + D-Fructose 6-phosphate. Sedoheptulose 7-phosphate + D-Glyceraldehyde 3-phosphate <=> D-Erythrose 4-phosphate + D-Fructose 6-phosphate (R08575, EC 2.2.1.2). Catalysed by transaldolase: tal (EJ357_11180), tal (EJ357_39800).
D-Fructose 6-phosphate <=> D-Fructose 1,6-bisphosphate. D-Fructose 1,6-bisphosphate + H2O <=> D-Fructose 6-phosphate + Orthophosphate (R00762, EC 3.1.3.11). Catalysed by fructose-1,6-bisphosphatase II: glpX (EJ357_29750).
D-Fructose 6-phosphate <=> D-Fructose 1,6-bisphosphate. Diphosphate + D-Fructose 6-phosphate <=> Orthophosphate + D-Fructose 1,6-bisphosphate (R00764, EC 2.7.1.90). Catalysed by ATP-dependent phosphofructokinase / diphosphate-dependent phosphofructokinase: EJ357_06580, EJ357_12430, EJ357_31925, EJ357_43535.
NDP-2-amino-4-oxo-2,6-dideoxy-D-galactose <=> NDP-2-amino-2,6-dideoxy-D-galactose (R11433). Catalysed by NDP-hexose 4-ketoreductase: EJ357_30545.
L-2-Aminoadipate <=> 2-Oxoadipate. L-2-Aminoadipate + 2-Oxoglutarate <=> 2-Oxoadipate + L-Glutamate (R01939, EC 2.6.1.39). Catalysed by 2-aminoadipate transaminase: EJ357_26545.
2-Oxoadipate <=> Glutaryl-CoA. 2-Oxoadipate + CoA + NAD+ <=> Glutaryl-CoA + CO2 + NADH + H+ (R01933, EC 1.2.1.-). Catalysed by dihydrolipoyl dehydrogenase: lpdA.
Glutaryl-CoA <=> Crotonoyl-CoA. Glutaryl-CoA + Electron-transferring flavoprotein <=> Crotonoyl-CoA + Reduced electron-transferring flavoprotein + CO2 (R02488, EC 1.3.8.6). Catalysed by glutaryl-CoA dehydrogenase: EJ357_09945.
N6-(L-1,3-Dicarboxypropyl)-L-lysine <=> L-Lysine. N6-(L-1,3-Dicarboxypropyl)-L-lysine + NAD+ + H2O <=> L-Lysine + 2-Oxoglutarate + NADH + H+ (R00715, EC 1.5.1.7). Catalysed by saccharopine dehydrogenase (NAD+, L-lysine forming): EJ357_39670.
Deacetylcephalosporin C <=> Cephalosporin C. Cephalosporin C + H2O <=> Deacetylcephalosporin C + Acetate (R03062, EC 3.1.1.41). Catalysed by cephalosporin-C deacetylase: EJ357_35545, EJ357_43185.
1-Deoxypentalenate <=> Pentalenate. 1-Deoxypentalenate + Reduced ferredoxin + Oxygen <=> Pentalenate + Oxidized ferredoxin + H2O (R10158, EC 1.14.15.11). Catalysed by pentalenic acid synthase: EJ357_03310.
GDP-valienol + Validamine 7-phosphate <=> Validoxylamine A 7'-phosphate. GDP-valienol + Validamine 7-phosphate <=> Validoxylamine A 7'-phosphate + GDP (R11497, EC 2.5.1.135). Catalysed by validamine 7-phosphate valienyltransferase: EJ357_02040.
Indole <=> L-Tryptophan. L-Serine + Indole <=> L-Tryptophan + H2O (R00674, EC 4.2.1.20). Catalysed by tryptophan synthase alpha chain: EJ357_11980; tryptophan synthase beta chain: trpB.
L-Arginine <=> Urea + L-Ornithine. L-Arginine + H2O <=> L-Ornithine + Urea (R00551, EC 3.5.3.1). Catalysed by arginase: EJ357_38865, EJ357_45130.
Urea <=> Urea-1-carboxylate. ATP + Urea + HCO3- <=> ADP + Orthophosphate + Urea-1-carboxylate (R00774, EC 6.3.4.6). Catalysed by urea/guanidine carboxylase: EJ357_09065.
Urea-1-carboxylate <=> CO2. Urea-1-carboxylate + H2O <=> 2 CO2 + 2 Ammonia (R00005, EC 3.5.1.54). Catalysed by allophanate hydrolase: atzF (EJ357_09070).
L-Arginine <=> L-Citrulline. L-Arginine + H2O <=> L-Citrulline + Ammonia (R00552, EC 3.5.3.6). Catalysed by arginine deiminase: EJ357_35030.
L-Arginine <=> Agmatine. L-Arginine <=> Agmatine + CO2 (R00566, EC 4.1.1.19). Catalysed by arginine decarboxylase: EJ357_24185.
Agmatine <=> N-Carbamoylputrescine. Agmatine + H2O <=> N-Carbamoylputrescine + Ammonia (R01416, EC 3.5.3.12). Catalysed by agmatine deiminase: EJ357_32580.
Propanoyl-CoA <=> (S)-Methylmalonyl-CoA. ATP + Propanoyl-CoA + HCO3- <=> ADP + Orthophosphate + (S)-Methylmalonyl-CoA (R01859, EC 6.4.1.3). Catalysed by acetyl-CoA/propionyl-CoA/long-chain acyl-CoA carboxylase, biotin carboxylase, biotin carboxyl carrier protein: EJ357_29155, EJ357_34795; propionyl-CoA/long-chain acyl-CoA carboxylase carboxyl transferase subunit: EJ357_29180; acyl-CoA carboxylase epsilon subunit: EJ357_29175.
Prephenate <=> 3-(4-Hydroxyphenyl)pyruvate. Prephenate + NAD+ <=> 3-(4-Hydroxyphenyl)pyruvate + CO2 + NADH + H+ (R01728, EC 1.3.1.12). Catalysed by prephenate dehydrogenase: EJ357_01670, EJ357_10045.
Demethylphosphinothricin <=> N-Acetyldemethylphosphinothricin. Demethylphosphinothricin + Acetyl-CoA <=> N-Acetyldemethylphosphinothricin + CoA (R08871, EC 2.3.1.183). Catalysed by phosphinothricin acetyltransferase: EJ357_19345.
N-Acetylphosphinothricin <=> L-Phosphinothricin. Acetyl-CoA + L-Phosphinothricin <=> CoA + N-Acetylphosphinothricin (R08938, EC 2.3.1.183). Catalysed by phosphinothricin acetyltransferase: EJ357_19345.
Isocitrate <=> Oxalosuccinate. Isocitrate + NADP+ <=> Oxalosuccinate + NADPH + H+ (R01899, EC 1.1.1.42). Catalysed by isocitrate dehydrogenase: EJ357_05040.
Oxalosuccinate <=> 2-Oxoglutarate. Oxalosuccinate <=> 2-Oxoglutarate + CO2 (R00268, EC 1.1.1.42). Catalysed by isocitrate dehydrogenase: EJ357_05040.
(S)-Malate <=> Fumarate. (S)-Malate <=> Fumarate + H2O (R01082, EC 4.2.1.2). Catalysed by fumarate hydratase, class I: EJ357_29735; fumarate hydratase, class II: EJ357_29730.
D-Glucose 1-phosphate <=> alpha-D-Glucose 6-phosphate (R00959, EC 5.4.2.2). Catalysed by phosphoglucomutase: EJ357_01985.
alpha-D-Glucose 6-phosphate <=> beta-D-Glucose 6-phosphate (R02739, EC 5.3.1.9). Catalysed by glucose-6-phosphate isomerase: EJ357_11245, EJ357_39785.
beta-D-Glucose 6-phosphate <=> D-Glucono-1,5-lactone 6-phosphate. beta-D-Glucose 6-phosphate + NADP+ <=> D-Glucono-1,5-lactone 6-phosphate + NADPH + H+ (R02736, EC 1.1.1.363, 1.1.1.49). Catalysed by glucose-6-phosphate 1-dehydrogenase: EJ357_11185, EJ357_39795.
D-Glucono-1,5-lactone 6-phosphate <=> 6-Phospho-D-gluconate. D-Glucono-1,5-lactone 6-phosphate + H2O <=> 6-Phospho-D-gluconate (R02035, EC 3.1.1.31). Catalysed by 6-phosphogluconolactonase: pgl (EJ357_11195); 6-phosphogluconolactonase: EJ357_03525.
6-Phospho-D-gluconate <=> D-Ribulose 5-phosphate. 6-Phospho-D-gluconate + NADP+ <=> D-Ribulose 5-phosphate + CO2 + NADPH + H+ (R01528, EC 1.1.1.44). Catalysed by 6-phosphogluconate dehydrogenase: gndA (EJ357_04955), gnd (EJ357_23295), gnd (EJ357_39780).
6-Phospho-D-gluconate <=> D-Ribulose 5-phosphate. 6-Phospho-D-gluconate + NAD+ <=> D-Ribulose 5-phosphate + CO2 + NADH + H+ (R10221, EC 1.1.1.343). Catalysed by 6-phosphogluconate dehydrogenase: gndA, gnd.
beta-D-Glucose 6-phosphate <=> D-Glucono-1,5-lactone 6-phosphate. beta-D-Glucose 6-phosphate + NAD+ <=> D-Glucono-1,5-lactone 6-phosphate + NADH + H+ (R10907, EC 1.1.1.363). Catalysed by glucose-6-phosphate 1-dehydrogenase: EJ357_11185, EJ357_39795.
alpha-D-Glucose 6-phosphate <=> beta-D-Fructose 6-phosphate (R02740, EC 5.3.1.9). Catalysed by glucose-6-phosphate isomerase: EJ357_11245, EJ357_39785.
alpha-D-Glucose 6-phosphate <=> D-Fructose 6-phosphate (R13199, EC 5.3.1.9). Catalysed by glucose-6-phosphate isomerase: EJ357_11245, EJ357_39785.
D-Glucose 1-phosphate <=> D-Glucose 6-phosphate (R08639, EC 5.4.2.2). Catalysed by phosphoglucomutase: EJ357_01985.
D-Glucose 6-phosphate <=> D-Glucose. ATP + D-Glucose <=> ADP + D-Glucose 6-phosphate (R00299, EC 2.7.1.2). Catalysed by glucokinase: EJ357_05195, EJ357_12475, EJ357_20715, EJ357_37940.
D-Gluconic acid <=> 6-Phospho-D-gluconate. ATP + D-Gluconic acid <=> ADP + 6-Phospho-D-gluconate (R01737, EC 2.7.1.12). Catalysed by gluconokinase: EJ357_09480.
D-Glucose 6-phosphate <=> D-Fructose 6-phosphate (R00771, EC 5.3.1.9). Catalysed by glucose-6-phosphate isomerase: EJ357_11245, EJ357_39785.
D-Glucose 6-phosphate <=> 1D-myo-Inositol 3-phosphate (R07324, EC 5.5.1.4). Catalysed by myo-inositol-1-phosphate synthase: EJ357_23180, EJ357_39335.
1D-myo-Inositol 3-phosphate <=> myo-Inositol. 1D-myo-Inositol 3-phosphate + H2O <=> myo-Inositol + Orthophosphate (R01187, EC 3.1.3.25). Catalysed by myo-inositol-1(or 4)-monophosphatase: EJ357_00920, EJ357_34465.
myo-Inositol <=> 2,4,6/3,5-Pentahydroxycyclohexanone. myo-Inositol + NAD+ <=> 2,4,6/3,5-Pentahydroxycyclohexanone + NADH + H+ (R01183, EC 1.1.1.18). Catalysed by myo-inositol 2-dehydrogenase / D-chiro-inositol 1-dehydrogenase: EJ357_05660, EJ357_37930, EJ357_41160, EJ357_41170.
Starch <=> D-Glucose 1-phosphate. Starch + Orthophosphate <=> Amylose + D-Glucose 1-phosphate (R02111, EC 2.4.1.1). Catalysed by glycogen phosphorylase: EJ357_32070; 4-alpha-glucanotransferase: malQ (EJ357_16000).
Starch <=> Maltose + Dextrin. Starch <=> Dextrin + Maltose (R02112, EC 3.2.1.1). Catalysed by alpha-amylase: EJ357_13060; maltose alpha-D-glucosyltransferase / alpha-amylase: treS (EJ357_32055), treS (EJ357_44810).
Maltodextrin <=> Maltose. Maltodextrin + H2O <=> Maltose (R11262, EC 3.2.1.1). Catalysed by alpha-amylase: EJ357_13060; maltose alpha-D-glucosyltransferase / alpha-amylase: treS.
L-Homoserine <=> O-Succinyl-L-homoserine. Succinyl-CoA + L-Homoserine <=> CoA + O-Succinyl-L-homoserine (R01777, EC 2.3.1.46). Catalysed by homoserine O-acetyltransferase/O-succinyltransferase: EJ357_43935.
O-Succinyl-L-homoserine <=> Succinate + L-Cystathionine. O-Succinyl-L-homoserine + L-Cysteine <=> L-Cystathionine + Succinate (R03260, EC 2.5.1.48). Catalysed by cystathionine gamma-synthase: EJ357_29310.
Succinate <=> Succinyl-CoA. ATP + Succinate + CoA <=> ADP + Orthophosphate + Succinyl-CoA (R00405, EC 6.2.1.5). Catalysed by succinyl-CoA synthetase alpha subunit: sucD (EJ357_28365), sucD (EJ357_39405); succinyl-CoA synthetase beta subunit: EJ357_28360, EJ357_39400.
Succinate <=> Fumarate. Quinone + Succinate <=> Hydroquinone + Fumarate (R02164, EC 1.3.5.1). Catalysed by succinate dehydrogenase flavoprotein subunit: EJ357_04360, EJ357_04600, EJ357_28755, EJ357_30115; succinate dehydrogenase iron-sulfur subunit: EJ357_04595, EJ357_28750, EJ357_30110; succinate dehydrogenase cytochrome b subunit: EJ357_04605, sdhC (EJ357_28765); succinate dehydrogenase membrane anchor subunit: EJ357_28760.
L-Threonine <=> Glycine. L-Threonine <=> Glycine + Acetaldehyde (R00751, EC 4.1.2.48). Catalysed by threonine aldolase: EJ357_05265.
L-Threonine <=> 2-Oxobutanoate. L-Threonine <=> 2-Oxobutanoate + Ammonia (R00996, EC 4.3.1.19). Catalysed by threonine dehydratase: EJ357_29325, EJ357_44525, EJ357_46235.
Dihydrokalafungin dihydroquinone form <=> DHKred-OH. Dihydrokalafungin dihydroquinone form + Reduced FMN + Oxygen <=> DHKred-OH + FMN + H2O (R09313, EC 1.14.14.-). Catalysed by two-component flavin-dependent monooxygenase: EJ357_29930.
Penicillin <=> 6-Aminopenicillanate. Penicillin + H2O <=> Carboxylate + 6-Aminopenicillanate (R02170, EC 3.5.1.11). Catalysed by penicillin G amidase: EJ357_19250, EJ357_22295.
Penicillin <=> Penicilloic acid. Penicillin + H2O <=> Penicilloic acid (R06363, EC 3.5.2.6). Catalysed by beta-lactamase class A: bla (EJ357_15050).
Fe-coproporphyrin III <=> Coproporphyrin III. Fe-coproporphyrin III + 2 H+ <=> Coproporphyrin III + Fe2+ (R11329, EC 4.99.1.9). Catalysed by protoporphyrin/coproporphyrin ferrochelatase: EJ357_34460.
Aminofructose 6-phosphate <=> Iminoerythrose 4-phosphate. Aminofructose 6-phosphate + D-Ribose 5-phosphate <=> Iminoerythrose 4-phosphate + Sedoheptulose 7-phosphate (R06590, EC 2.2.1.1). Catalysed by transketolase: EJ357_11175, EJ357_38890, EJ357_39805.
Cadaverine <=> 5-Aminopentanal. Cadaverine + H2O + Oxygen <=> 5-Aminopentanal + Ammonia + Hydrogen peroxide (R06740, EC 1.4.3.21). Catalysed by primary-amine oxidase: EJ357_36310.
AMP <=> ADP. ATP + AMP <=> 2 ADP (R00127, EC 2.7.4.3). Catalysed by adenylate kinase: EJ357_27800.
IMP <=> 1-(5'-Phosphoribosyl)-5-formamido-4-imidazolecarboxamide. IMP + H2O <=> 1-(5'-Phosphoribosyl)-5-formamido-4-imidazolecarboxamide (R01127, EC 3.5.4.10). Catalysed by phosphoribosylaminoimidazolecarboxamide formyltransferase / IMP cyclohydrolase: purH (EJ357_28390).
IMP <=> Xanthosine 5'-phosphate. IMP + NAD+ + H2O <=> Xanthosine 5'-phosphate + NADH + H+ (R01130, EC 1.1.1.205). Catalysed by IMP dehydrogenase: guaB (EJ357_28145), EJ357_28150.
Xanthosine 5'-phosphate <=> Xanthine. Xanthosine 5'-phosphate + Diphosphate <=> Xanthine + 5-Phospho-alpha-D-ribose 1-diphosphate (R02142, EC 2.4.2.8). Catalysed by hypoxanthine phosphoribosyltransferase: hpt (EJ357_26060).
Xanthosine 5'-phosphate <=> Xanthosine. Xanthosine 5'-phosphate + H2O <=> Xanthosine + Orthophosphate (R02719, EC 3.1.3.5). Catalysed by 5'-nucleotidase: EJ357_21360, EJ357_42125; 5'-nucleotidase: EJ357_17125.
Xanthosine <=> Xanthine. Xanthosine + Orthophosphate <=> Xanthine + alpha-D-Ribose 1-phosphate (R02297, EC 2.4.2.1). Catalysed by purine-nucleoside phosphorylase: EJ357_29130; purine-nucleoside phosphorylase: deoD (EJ357_42170).
Sulfate <=> Adenylyl sulfate. ATP + Sulfate <=> Diphosphate + Adenylyl sulfate (R00529, EC 2.7.7.4). Catalysed by sulfate adenylyltransferase subunit 1: EJ357_36450; sulfate adenylyltransferase subunit 2: cysD (EJ357_36455).
L-Asparagine <=> L-Aspartate. ATP + L-Aspartate + L-Glutamine + H2O <=> AMP + Diphosphate + L-Asparagine + L-Glutamate (R00578, EC 6.3.5.4). Catalysed by asparagine synthase (glutamine-hydrolysing): EJ357_00250, asnB (EJ357_05740), EJ357_15610, asnB (EJ357_37130), EJ357_37175, EJ357_47680.
N-Acetylornithine <=> L-Ornithine. N-Acetylornithine + H2O <=> Acetate + L-Ornithine (R00669, EC 3.5.1.16). Catalysed by acetylornithine deacetylase: EJ357_26660.
Ethanol <=> Acetaldehyde. Ethanol + NADP+ <=> Acetaldehyde + NADPH + H+ (R00746, EC 1.1.1.2). Catalysed by alcohol dehydrogenase (NADP+): EJ357_29270.
Ethanol <=> Acetaldehyde. Ethanol + NAD+ <=> Acetaldehyde + NADH + H+ (R00754, EC 1.1.1.1). Catalysed by S-(hydroxymethyl)glutathione dehydrogenase / alcohol dehydrogenase: EJ357_09670, EJ357_13560; alcohol dehydrogenase, propanol-preferring: EJ357_16490, EJ357_43780, EJ357_44465, EJ357_44855.
5-Phosphoribosylamine <=> 5-Phospho-alpha-D-ribose 1-diphosphate. 5-Phosphoribosylamine + Diphosphate + L-Glutamate <=> L-Glutamine + 5-Phospho-alpha-D-ribose 1-diphosphate + H2O (R01072, EC 2.4.2.14). Catalysed by amidophosphoribosyltransferase: EJ357_21875.
L-Leucine <=> 4-Methyl-2-oxopentanoate. L-Leucine + H2O + NAD+ <=> 4-Methyl-2-oxopentanoate + Ammonia + NADH + H+ (R01088, EC 1.4.1.9). Catalysed by leucine dehydrogenase: EJ357_04260.
L-Leucine <=> 4-Methyl-2-oxopentanoate. L-Leucine + 2-Oxoglutarate <=> 4-Methyl-2-oxopentanoate + L-Glutamate (R01090, EC 2.6.1.42). Catalysed by branched-chain amino acid aminotransferase: EJ357_08530, EJ357_32545.
Butanoyl-CoA <=> Crotonoyl-CoA. Butanoyl-CoA + FAD <=> FADH2 + Crotonoyl-CoA (R01175, EC 1.3.8.1, 1.3.8.7). Catalysed by butyryl-CoA dehydrogenase: EJ357_09645; acyl-CoA dehydrogenase: EJ357_03110, EJ357_03115, EJ357_09565, EJ357_42630, EJ357_46190.
alpha-D-Glucose <=> beta-D-Glucose (R01602, EC 5.1.3.3). Catalysed by aldose 1-epimerase: EJ357_14015, EJ357_14200, EJ357_25270.
beta-D-Glucose <=> beta-D-Glucose 6-phosphate. ATP + beta-D-Glucose <=> ADP + beta-D-Glucose 6-phosphate (R01600, EC 2.7.1.2). Catalysed by glucokinase: EJ357_05195, EJ357_12475, EJ357_20715, EJ357_37940.
beta-D-Glucose <=> beta-D-Glucose 6-phosphate. Polyphosphate + beta-D-Glucose <=> Polyphosphate + beta-D-Glucose 6-phosphate (R02187, EC 2.7.1.63). Catalysed by polyphosphate glucokinase: EJ357_29780.
Apo-[acyl-carrier protein] <=> Acyl-carrier protein. CoA + Apo-[acyl-carrier protein] <=> Adenosine 3',5'-bisphosphate + Acyl-carrier protein (R01625, EC 2.7.8.7). Catalysed by holo-[acyl-carrier protein] synthase: EJ357_27955, acpS (EJ357_39470); enterobactin synthetase component D / holo-[acyl-carrier protein] synthase: EJ357_39975.
alpha-D-Glucose <=> alpha-D-Glucose 6-phosphate. ATP + alpha-D-Glucose <=> ADP + alpha-D-Glucose 6-phosphate (R01786, EC 2.7.1.2). Catalysed by glucokinase: EJ357_05195, EJ357_12475, EJ357_20715, EJ357_37940.
(S)-3-Hydroxybutanoyl-CoA <=> Acetoacetyl-CoA. (S)-3-Hydroxybutanoyl-CoA + NAD+ <=> Acetoacetyl-CoA + NADH + H+ (R01975, EC 1.1.1.35). Catalysed by 3-hydroxyacyl-CoA dehydrogenase / enoyl-CoA hydratase / 3-hydroxybutyryl-CoA epimerase: EJ357_40390.
alpha-D-Glucose <=> alpha-D-Glucose 6-phosphate. Polyphosphate + alpha-D-Glucose <=> Polyphosphate + alpha-D-Glucose 6-phosphate (R02189, EC 2.7.1.63). Catalysed by polyphosphate glucokinase: EJ357_29780.
N-Acetylornithine <=> N-Acetyl-L-glutamate 5-semialdehyde. N-Acetylornithine + 2-Oxoglutarate <=> N-Acetyl-L-glutamate 5-semialdehyde + L-Glutamate (R02283, EC 2.6.1.11). Catalysed by acetylornithine/N-succinyldiaminopimelate aminotransferase: EJ357_08740.
Prunasin <=> Mandelonitrile. Prunasin + H2O <=> Mandelonitrile + D-Glucose (R02558, EC 3.2.1.21). Catalysed by beta-glucosidase: EJ357_14020, EJ357_32615, EJ357_33370, EJ357_35900, EJ357_42235, EJ357_45640; beta-glucosidase: EJ357_15165, EJ357_16905, EJ357_39575, EJ357_45645.
Long-chain alcohol <=> Wax ester. Long-chain acyl-CoA + Long-chain alcohol <=> CoA + Wax ester (R13459, EC 2.3.1.75). Catalysed by wax synthase / diacylglycerol O-acyltransferase: EJ357_04905, EJ357_20820, EJ357_20835, EJ357_43300.
(R,R)-Butane-2,3-diol <=> (R)-Acetoin. (R,R)-Butane-2,3-diol + NAD+ <=> (R)-Acetoin + NADH + H+ (R02946, EC 1.1.1.4). Catalysed by (R,R)-butanediol dehydrogenase / meso-butanediol dehydrogenase / diacetyl reductase: EJ357_45950.
Prunasin <=> Amygdalin. Prunasin + D-Glucose <=> Amygdalin + H2O (R02985, EC 3.2.1.21). Catalysed by beta-glucosidase: EJ357_14020, EJ357_32615, EJ357_33370, EJ357_35900, EJ357_42235, EJ357_45640; beta-glucosidase: EJ357_15165, EJ357_16905, EJ357_39575, EJ357_45645.
(S)-3-Hydroxybutanoyl-CoA <=> Crotonoyl-CoA. (S)-3-Hydroxybutanoyl-CoA <=> Crotonoyl-CoA + H2O (R03026, EC 4.2.1.17). Catalysed by enoyl-CoA hydratase: EJ357_32155; 3-hydroxyacyl-CoA dehydrogenase / enoyl-CoA hydratase / 3-hydroxybutyryl-CoA epimerase: EJ357_40390.
(S)-2-Methylbutanoyl-CoA <=> 2-Methylbut-2-enoyl-CoA. (S)-2-Methylbutanoyl-CoA + Acceptor <=> 2-Methylbut-2-enoyl-CoA + Reduced acceptor (R03172, EC 1.3.8.1, 1.3.8.5, 1.3.8.7). Catalysed by butyryl-CoA dehydrogenase: EJ357_09645; acyl-CoA dehydrogenase: EJ357_03110, EJ357_03115, EJ357_09565, EJ357_42630, EJ357_46190; short-chain 2-methylacyl-CoA dehydrogenase: EJ357_16785.
Links (S)-2-Methylbutanoyl-CoA and CoA. (S)-2-Methylbutanoyl-CoA + Enzyme N6-(dihydrolipoyl)lysine <=> CoA + [Dihydrolipoyllysine-residue (2-methylpropanoyl)transferase] S-(2-methylbutanoyl)dihydrolipoyllysine (R03174, EC 2.3.1.168). Catalysed by 2-oxoisovalerate dehydrogenase E2 component (dihydrolipoyl transacylase): EJ357_23550, EJ357_23625.
5-Phosphoribosylamine <=> 5'-Phosphoribosylglycinamide. ATP + 5-Phosphoribosylamine + Glycine <=> ADP + Orthophosphate + 5'-Phosphoribosylglycinamide (R04144, EC 6.3.4.13). Catalysed by phosphoribosylamine---glycine ligase: purD (EJ357_22005).
5'-Phosphoribosylglycinamide <=> 5'-Phosphoribosyl-N-formylglycinamide. 10-Formyltetrahydrofolate + 5'-Phosphoribosylglycinamide <=> Tetrahydrofolate + 5'-Phosphoribosyl-N-formylglycinamide (R04325, EC 2.1.2.2). Catalysed by phosphoribosylglycinamide formyltransferase 1: EJ357_28385.
5'-Phosphoribosyl-N-formylglycinamide <=> 2-(Formamido)-N1-(5'-phosphoribosyl)acetamidine. ATP + 5'-Phosphoribosyl-N-formylglycinamide + L-Glutamine + H2O <=> ADP + Orthophosphate + 2-(Formamido)-N1-(5'-phosphoribosyl)acetamidine + L-Glutamate (R04463, EC 6.3.5.3). Catalysed by phosphoribosylformylglycinamidine synthase subunit PurS: purS (EJ357_21945); phosphoribosylformylglycinamidine synthase subunit PurQ / glutaminase: purQ; phosphoribosylformylglycinamidine synthase subunit PurL: purL (EJ357_21935).
2-(Formamido)-N1-(5'-phosphoribosyl)acetamidine <=> Aminoimidazole ribotide. ATP + 2-(Formamido)-N1-(5'-phosphoribosyl)acetamidine <=> ADP + Orthophosphate + Aminoimidazole ribotide (R04208, EC 6.3.3.1). Catalysed by phosphoribosylformylglycinamidine cyclo-ligase: EJ357_21870.
Aminoimidazole ribotide <=> 5-Carboxyamino-1-(5-phospho-D-ribosyl)imidazole. ATP + Aminoimidazole ribotide + HCO3- <=> ADP + Orthophosphate + 5-Carboxyamino-1-(5-phospho-D-ribosyl)imidazole (R07404, EC 6.3.4.18). Catalysed by 5-(carboxyamino)imidazole ribonucleotide synthase: EJ357_18405.
5-Carboxyamino-1-(5-phospho-D-ribosyl)imidazole <=> 1-(5-Phospho-D-ribosyl)-5-amino-4-imidazolecarboxylate (R07405, EC 5.4.99.18). Catalysed by 5-(carboxyamino)imidazole ribonucleotide mutase: purE (EJ357_18400).
1-(5-Phospho-D-ribosyl)-5-amino-4-imidazolecarboxylate <=> 1-(5'-Phosphoribosyl)-5-amino-4-(N-succinocarboxamide)-imidazole. ATP + 1-(5-Phospho-D-ribosyl)-5-amino-4-imidazolecarboxylate + L-Aspartate <=> ADP + Orthophosphate + 1-(5'-Phosphoribosyl)-5-amino-4-(N-succinocarboxamide)-imidazole (R04591, EC 6.3.2.6). Catalysed by phosphoribosylaminoimidazole-succinocarboxamide synthase: EJ357_21990.
1-(5'-Phosphoribosyl)-5-amino-4-(N-succinocarboxamide)-imidazole <=> 1-(5'-Phosphoribosyl)-5-amino-4-imidazolecarboxamide. 1-(5'-Phosphoribosyl)-5-amino-4-(N-succinocarboxamide)-imidazole <=> Fumarate + 1-(5'-Phosphoribosyl)-5-amino-4-imidazolecarboxamide (R04559, EC 4.3.2.2). Catalysed by adenylosuccinate lyase: EJ357_06835.
1-(5'-Phosphoribosyl)-5-amino-4-imidazolecarboxamide <=> 1-(5'-Phosphoribosyl)-5-formamido-4-imidazolecarboxamide. 10-Formyltetrahydrofolate + 1-(5'-Phosphoribosyl)-5-amino-4-imidazolecarboxamide <=> Tetrahydrofolate + 1-(5'-Phosphoribosyl)-5-formamido-4-imidazolecarboxamide (R04560, EC 2.1.2.3). Catalysed by phosphoribosylaminoimidazolecarboxamide formyltransferase / IMP cyclohydrolase: purH.
(2S,3S)-3-Hydroxy-2-methylbutanoyl-CoA <=> 2-Methylacetoacetyl-CoA. (2S,3S)-3-Hydroxy-2-methylbutanoyl-CoA + NAD+ <=> 2-Methylacetoacetyl-CoA + NADH + H+ (R04203, EC 1.1.1.35). Catalysed by 3-hydroxyacyl-CoA dehydrogenase / enoyl-CoA hydratase / 3-hydroxybutyryl-CoA epimerase: EJ357_40390.
(2S,3S)-3-Hydroxy-2-methylbutanoyl-CoA <=> 2-Methylbut-2-enoyl-CoA. (2S,3S)-3-Hydroxy-2-methylbutanoyl-CoA <=> 2-Methylbut-2-enoyl-CoA + H2O (R04204, EC 4.2.1.17). Catalysed by enoyl-CoA hydratase: EJ357_32155; 3-hydroxyacyl-CoA dehydrogenase / enoyl-CoA hydratase / 3-hydroxybutyryl-CoA epimerase: EJ357_40390.
2-Octaprenyl-6-methoxy-1,4-benzoquinone <=> 2-Octaprenyl-3-methyl-6-methoxy-1,4-benzoquinone. 2-Octaprenyl-6-methoxy-1,4-benzoquinone + S-Adenosyl-L-methionine <=> 2-Octaprenyl-3-methyl-6-methoxy-1,4-benzoquinone + S-Adenosyl-L-homocysteine (R04990). Catalysed by demethylmenaquinone methyltransferase / 2-methoxy-6-polyprenyl-1,4-benzoquinol methylase: EJ357_27090.
3,5-Dihydroxy-phenylglycine <=> 3,5-Dihydroxyphenylglyoxylate. 3,5-Dihydroxy-phenylglycine + 2-Oxoglutarate <=> 3,5-Dihydroxyphenylglyoxylate + L-Glutamate (R06634, EC 2.6.1.103). Catalysed by (S)-3,5-dihydroxyphenylglycine transaminase: EJ357_01675.
Tetrangomycin <=> Rabelomycin (R06656). Catalysed by bifunctional oxygenase/reductase: EJ357_34755.
Diplopterol <=> Squalene. Squalene + H2O <=> Diplopterol (R07323, EC 4.2.1.129). Catalysed by squalene-hopene/tetraprenyl-beta-curcumene cyclase: shc (EJ357_40565).
Butanoyl-CoA <=> Crotonoyl-CoA. Butanoyl-CoA + NADP+ <=> Crotonoyl-CoA + NADPH + H+ (R09738, EC 1.3.1.86). Catalysed by crotonyl-CoA reductase: ccrA (EJ357_38675).
dTDP-6-deoxy-beta-L-talose <=> dTDP-L-rhamnose (R10279, EC 5.1.3.25). Catalysed by dTDP-L-rhamnose 4-epimerase: EJ357_37320.
meso-2,3-Butanediol <=> (S)-Acetoin. meso-2,3-Butanediol + NAD+ <=> (S)-Acetoin + NADH + H+ (R10504, EC 1.1.1.-). Catalysed by (R,R)-butanediol dehydrogenase / meso-butanediol dehydrogenase / diacetyl reductase: EJ357_45950.
Very-long-chain acyl-CoA <=> Very-long-chain alpha-carboxyacyl-CoA. ATP + Very-long-chain acyl-CoA + HCO3- <=> ADP + Orthophosphate + Very-long-chain alpha-carboxyacyl-CoA (R13256, EC 6.4.1.-). Catalysed by acetyl-CoA/propionyl-CoA/long-chain acyl-CoA carboxylase, biotin carboxylase, biotin carboxyl carrier protein: EJ357_29155, EJ357_34795; propionyl-CoA/long-chain acyl-CoA carboxylase carboxyl transferase subunit: EJ357_29180; acyl-CoA carboxylase epsilon subunit: EJ357_29175.
Valienol 1-phosphate <=> GDP-valienol. GTP + Valienol 1-phosphate <=> Diphosphate + GDP-valienol (R11402, EC 2.7.7.91). Catalysed by valienol-1-phosphate guanylyltransferase: EJ357_02055.
Bilirubin <=> Biliverdin. Bilirubin + Oxidised coenzyme F420-(gamma-Glu)n <=> Biliverdin + Reduced coenzyme F420-(gamma-Glu)n (R12481, EC 1.3.98.-). Catalysed by F420H(2)-dependent biliverdin reductase: EJ357_25215.
Links Very-long-chain acyl-[acyl-carrier protein] and Very-long-chain trans-2-enoyl-[acyl-carrier protein]. Very-long-chain acyl-[acyl-carrier protein] + NAD+ <=> Very-long-chain trans-2-enoyl-[acyl-carrier protein] + NADH + H+ (R13265, EC 1.3.1.118). Catalysed by meromycolic acid enoyl-[acyl-carrier protein] reductase: fabI.
UDP-glucose <=> D-Glucose 1-phosphate. UTP + D-Glucose 1-phosphate <=> Diphosphate + UDP-glucose (R00289, EC 2.7.7.9). Catalysed by UTP--glucose-1-phosphate uridylyltransferase: EJ357_04340, galU (EJ357_07225), galU (EJ357_19240).
D-Fructose <=> D-Fructose 6-phosphate. ATP + D-Fructose <=> ADP + D-Fructose 6-phosphate (R00760, EC 2.7.1.4). Catalysed by fructokinase: EJ357_11315, EJ357_37355.
Sucrose <=> D-Fructose. Sucrose + H2O <=> D-Fructose + D-Glucose (R00801, EC 3.2.1.20, 3.2.1.26). Catalysed by alpha-glucosidase: EJ357_07685, EJ357_11215, EJ357_13065, EJ357_23975, EJ357_26695, EJ357_40055; beta-fructofuranosidase: EJ357_45045.
UDP-glucose <=> alpha,alpha'-Trehalose 6-phosphate. UDP-glucose + alpha-D-Glucose 6-phosphate <=> UDP + alpha,alpha'-Trehalose 6-phosphate (R02737, EC 2.4.1.15). Catalysed by trehalose 6-phosphate synthase: EJ357_20695.
alpha,alpha'-Trehalose 6-phosphate <=> alpha,alpha-Trehalose. alpha,alpha'-Trehalose 6-phosphate + H2O <=> alpha,alpha-Trehalose + Orthophosphate (R02778, EC 3.1.3.12). Catalysed by trehalose 6-phosphate phosphatase: EJ357_02050, otsB (EJ357_20700).
(S)-3-Methyl-2-oxopentanoic acid + Enzyme N6-(lipoyl)lysine <=> [Dihydrolipoyllysine-residue (2-methylpropanoyl)transferase] S-(2-methylbutanoyl)dihydrolipoyllysine + CO2 (R04225, EC 1.2.4.4). Catalysed by 2-oxoisovalerate dehydrogenase E1 component subunit alpha: pdhA (EJ357_23540), pdhA (EJ357_23615); 2-oxoisovalerate dehydrogenase E1 component subunit beta: EJ357_23545, EJ357_23620; 2-oxoisovalerate dehydrogenase E1 component: EJ357_40950.
Prephytoene diphosphate <=> all-trans-Phytoene + Diphosphate (R07270, EC 2.5.1.32). Catalysed by 15-cis-phytoene synthase: hpnD.
Enzyme N6-(dihydrolipoyl)lysine + NAD+ <=> Enzyme N6-(lipoyl)lysine + NADH + H+ (R07618, EC 1.8.1.4). Catalysed by dihydrolipoyl dehydrogenase: lpdA.
Long-chain acyl-[acyl-carrier protein] + NAD+ <=> Long-chain trans-2-enoyl-[acyl-carrier protein] + NADH + H+ (R13261, EC 1.3.1.118). Catalysed by meromycolic acid enoyl-[acyl-carrier protein] reductase: fabI.

## Other genes on the map
EJ357_14845: pyruvate, phosphate dikinase [K01006; EC 2.7.9.1]
EJ357_43885: pyruvate, phosphate dikinase [K01006; EC 2.7.9.1]
EJ357_41825: L-lysine 6-monooxygenase [K10531; EC 1.14.13.195, 1.14.13.196]
EJ357_05730: pyoverdine biosynthesis protein PvcA [K22952; EC 4.1.99.24]

## Modules complete in this genome
Valine/isoleucine biosynthesis, pyruvate => valine / 2-oxobutanoate => isoleucine (M00019)
C10-C20 isoprenoid biosynthesis, bacteria (M00364)
C10-C20 isoprenoid biosynthesis, archaea (M00365)
Histidine biosynthesis, PRPP => histidine (M00026)
Glyoxylate cycle (M00012)
Pantothenate biosynthesis, valine/L-aspartate => pantothenate (M00119)
Threonine biosynthesis, aspartate => homoserine => threonine (M00018)
C5 isoprenoid biosynthesis, non-mevalonate pathway (M00096)
Type II polyketide backbone biosynthesis, acyl-CoA + malonyl-CoA => polyketide (M00778)
Dihydrokalafungin biosynthesis, octaketide => dihydrokalafungin (M00779)
Leucine biosynthesis, 2-oxoisovalerate => 2-oxoisocaproate (M00432)
Siroheme biosynthesis, glutamyl-tRNA => siroheme (M00846)
dTDP-L-Rha biosynthesis, Glc-1P => dTDP-L-Rha (M00793)
Deferoxamine biosynthesis, lysine => deferoxamine E/B (M01053)
Ornithine-ammonia cycle (M00978)
